One subsystem of AGORA 1.03 Bacteroides sp. D22, a genome-scale metabolic model of Bacteroides sp. D22: 20 reactions and 25 genes.

1. 5-dehydro-D-gluconate reductase, EC 1.1.1, 1.1.1.69
   5-Dehydro-D-gluconate + H+ + NADPH <-> D-gluconate + NADP+  (cytosol)
   Genes: 585544.3.peg.3823

2. Deoxyribokinase, EC 2.7.1.15
   ATP + 2-deoxy-D-ribose -> 2-deoxy-D-ribose 5-phosphate(2-) + ADP + H+  (cytosol)
   Genes: 585544.3.peg.2073 or 585544.3.peg.536 or 585544.3.peg.557

3. 2-Deoxy-D-ribose-5-phosphate acetaldehyde-lyase
   2-deoxy-D-ribose 5-phosphate(2-) <-> acetaldehyde + Glyceraldehyde 3-phosphate  (cytosol)
   Genes: 585544.3.peg.4780

4. 2-dehydro-3-deoxy-D-gluconate-6-phosphate
   2-Dehydro-3-deoxy-D-gluconate 6-phosphate <-> Glyceraldehyde 3-phosphate + pyruvate  (cytosol)
   Genes: 585544.3.peg.3288

5. Transaldolase, EC 2.2.1.2
   Glyceraldehyde 3-phosphate + Sedoheptulose 7-phosphate <-> D-Erythrose 4-phosphate + D-Fructose 6-phosphate  (cytosol)
   Genes: 585544.3.peg.3472

6. Sedoheptulose 1,7-bisphosphate D-glyceraldehyde-3-phosphate-lyase, EC 4.1.2, 4.1.2.13
   Sedoheptulose 1,7-bisphosphate <-> Dihydroxyacetone phosphate + D-Erythrose 4-phosphate  (cytosol)
   Genes: 585544.3.peg.3421 or 585544.3.peg.3471 or 585544.3.peg.3722

7. Transketolase, EC 2.2.1.1
   D-Erythrose 4-phosphate + D-xylulose 5-phosphate(2-) <-> D-Fructose 6-phosphate + Glyceraldehyde 3-phosphate  (cytosol)
   Genes: (585544.3.peg.2191 and 585544.3.peg.2192) or 585544.3.peg.4643

8. Transketolase, EC 2.2.1.1
   alpha-D-Ribose 5-phosphate + D-xylulose 5-phosphate(2-) <-> Glyceraldehyde 3-phosphate + Sedoheptulose 7-phosphate  (cytosol)
   Genes: (585544.3.peg.2191 and 585544.3.peg.2192) or 585544.3.peg.4643

9. ATPSedoheptulose 7-phosphate 1-phosphotransferase, EC 2.7.1, 2.7.1.11
   ATP + Sedoheptulose 7-phosphate -> ADP + H+ + Sedoheptulose 1,7-bisphosphate  (cytosol)
   Genes: 585544.3.peg.211 or 585544.3.peg.3718 or 585544.3.peg.912

10. beta-D-Glucose-6-phosphateNADP+ 1-oxoreductase, EC 1.1.1.363, 1.1.1.49
   beta-D-glucose 6-phosphate + NADP+ <-> 6-phospho-D-glucono-1,5-lactone + H+ + NADPH  (cytosol)
   Genes: 585544.3.peg.1355

11. Glucose 6-Phosphate Dehydrogenase, EC 1.1.1.363, 1.1.1.49
   D-Glucose 6-phosphate + NADP+ <-> 6-phospho-D-glucono-1,5-lactone + H+ + NADPH  (cytosol)
   Genes: 585544.3.peg.1355

12. 6-Phosphogluconolactonase, EC 3.1.1.31
   6-phospho-D-glucono-1,5-lactone + H2O -> 6-Phospho-D-gluconate + H+  (cytosol)
   Genes: 585544.3.peg.1356

13. Phosphogluconate Dehydrogenase, EC 1.1.1.351, 1.1.1.44
   6-Phospho-D-gluconate + NADP+ -> CO2 + NADPH + D-ribulose 5-phosphate(2-)  (cytosol)
   Genes: 585544.3.peg.1354

14. Ribulose 5-Phosphate 3-Epimerase, EC 5.1.3.1
   D-ribulose 5-phosphate(2-) <-> D-xylulose 5-phosphate(2-)  (cytosol)
   Genes: 585544.3.peg.690

15. Ribose-5-Phosphate Isomerase, EC 5.3.1.6
   alpha-D-Ribose 5-phosphate <-> D-ribulose 5-phosphate(2-)  (cytosol)
   Genes: 585544.3.peg.178 or 585544.3.peg.4642

16. Ribokinase, EC 2.7.1.15
   ATP + D-ribose -> ADP + H+ + alpha-D-Ribose 5-phosphate  (cytosol)
   Genes: 585544.3.peg.2073 or 585544.3.peg.536 or 585544.3.peg.557

17. Phosphoribosylpyrophosphate Synthetase, EC 2.7.6.1
   ATP + alpha-D-Ribose 5-phosphate <-> AMP + H+ + 5-Phospho-alpha-D-ribose 1-diphosphate  (cytosol)
   Genes: 585544.3.peg.1658

18. D-Ribulokinase
   ATP + D-ribulose -> ADP + H+ + D-ribulose 5-phosphate(2-)  (cytosol)
   Genes: 585544.3.peg.4646

19. L-ribulokinase (L-ribulose), EC 2.7.1.16
   ATP + L-Ribulose -> ADP + H+ + L-Ribulose 5-phosphate  (cytosol)
   Genes: 585544.3.peg.4646

20. Xylulokinase, EC 2.7.1.17
   ATP + D-xylulose -> ADP + H+ + D-xylulose 5-phosphate(2-)  (cytosol)
   Genes: 585544.3.peg.4985

Genes: 585544.3.peg.3823, 585544.3.peg.2073, 585544.3.peg.536, 585544.3.peg.557, 585544.3.peg.4780, 585544.3.peg.3288, 585544.3.peg.3421, 585544.3.peg.3471, 585544.3.peg.3722, 585544.3.peg.1355, 585544.3.peg.1354, 585544.3.peg.211, 585544.3.peg.3718, 585544.3.peg.912, 585544.3.peg.1356, 585544.3.peg.1658, 585544.3.peg.4646, 585544.3.peg.690, 585544.3.peg.178, 585544.3.peg.4642, 585544.3.peg.3472, 585544.3.peg.2191, 585544.3.peg.2192, 585544.3.peg.4643, 585544.3.peg.4985

Subsystem: Pentose phosphate pathway